Cardiolipin Biosynthesis CL(10:0/18:2(9Z,11Z)/i-20:0/25:0) (SMP0178840)

Organism: Homo sapiens
Category: Metabolic

Description
Cardiolipin (CL) is an important component of the inner mitochondrial membrane where it constitutes about 20% of the total lipid composition. It is essential for the optimal function of numerous enzymes that are involved in mitochondrial energy metabolism (Wikipedia). Cardiolipin biosynthesis occurs mainly in the mitochondria, but there also exists an alternative synthesis route for CDP-diacylglycerol that takes place in the endoplasmic reticulum. This second route may supplement this pathway. All membrane-localized enzymes are coloured dark green in the image. First, dihydroxyacetone phosphate (or glycerone phosphate) from glycolysis is used by the cytosolic enzyme glycerol-3-phosphate dehydrogenase [NAD(+)] to synthesize sn-glycerol 3-phosphate. Second, the mitochondrial outer membrane enzyme glycerol-3-phosphate acyltransferase esterifies an acyl-group to the sn-1 position of sn-glycerol 3-phosphate to form 1-acyl-sn-glycerol 3-phosphate (lysophosphatidic acid or LPA). Third, the enzyme 1-acyl-sn-glycerol-3-phosphate acyltransferase converts LPA into phosphatidic acid (PA or 1,2-diacyl-sn-glycerol 3-phosphate) by esterifying an acyl-group to the sn-2 position of the glycerol backbone. PA is then transferred to the inner mitochondrial membrane to continue cardiolipin synthesis. Fourth, magnesium-dependent phosphatidate cytidylyltransferase catalyzes the conversion of PA into CDP-diacylglycerol. Fifth, CDP-diacylglycerol--glycerol-3-phosphate 3-phosphatidyltransferase synthesizes phosphatidylglycerophosphate (PGP). Sixth, phosphatidylglycerophosphatase and protein-tyrosine phosphatase dephosphorylates PGP to form phosphatidylglycerol (PG). Last, cardiolipin synthase catalyzes the synthesis of cardiolipin by transferring a phosphatidyl group from a second CDP-diacylglycerol to PG. It requires a divalent metal cation cofactor.

References
PMID 16678169, PMID 21173190, PMID 22409430, PMID 18238778, PMID 16460752, PMID 24549054, PMID 7772607, PMID 14702039, PMID 17974005